# Glycerophospholipid metabolism - Mannheimia haemolytica USMARC_2286
KEGG pathway mhal00564
Organism: Mannheimia haemolytica USMARC_2286 (Prokaryotes > Bacteria > other Gammaproteobacteria > Mannheimia)
The steps and any description are KEGG's general ones. This genome's genes are matched to them by orthology.
Class: Metabolism > Lipid metabolism

Phosphatidylethanolamine (PE) biosynthesis, PA => PS => PE (module M00093, complete in this genome):
1) Phosphatidate => CDP-diacylglycerol. CTP + Phosphatidate <=> Diphosphate + CDP-diacylglycerol (R01799, EC 2.7.7.41). Catalysed by phosphatidate cytidylyltransferase: N220_05265.
2) CDP-diacylglycerol => Phosphatidylserine. CDP-diacylglycerol + L-Serine <=> CMP + Phosphatidylserine (R01800, EC 2.7.8.8). Catalysed by CDP-diacylglycerol---serine O-phosphatidyltransferase: pssA (N220_02255).
3) Phosphatidylserine => Phosphatidylethanolamine. Phosphatidylserine <=> Phosphatidylethanolamine + CO2 (R02055, EC 4.1.1.65). Catalysed by phosphatidylserine decarboxylase: psd (N220_04790), psd (N220_12105).

Further reactions:
  1,2-Diacyl-sn-glycerol => Phosphatidate. ATP + 1,2-Diacyl-sn-glycerol <=> ADP + Phosphatidate (R02240, EC 2.7.1.107). Catalysed by diacylglycerol kinase (ATP): N220_06530.
  sn-Glycero-3-phosphocholine => sn-Glycerol 3-phosphate + Choline. sn-Glycero-3-phosphocholine + H2O <=> Choline + sn-Glycerol 3-phosphate (R01030, EC 3.1.4.46). Catalysed by glycerophosphoryl diester phosphodiesterase: glpQ (N220_00035).
  sn-Glycerol 3-phosphate <=> Glycerone phosphate. sn-Glycerol 3-phosphate + NAD+ <=> Glycerone phosphate + NADH + H+ (R00842, EC 1.1.1.94). Catalysed by glycerol-3-phosphate dehydrogenase (NAD(P)+): N220_12040.
  1-Acyl-sn-glycerol 3-phosphate => Phosphatidate. Phosphatidate + CoA <=> 1-Acyl-sn-glycerol 3-phosphate + Acyl-CoA (R02241, EC 2.3.1.51). Catalysed by 1-acyl-sn-glycerol-3-phosphate acyltransferase: N220_13280.
  sn-Glycerol 3-phosphate <=> Glycerone phosphate. sn-Glycerol 3-phosphate + NADP+ <=> Glycerone phosphate + NADPH + H+ (R00844, EC 1.1.1.94). Catalysed by glycerol-3-phosphate dehydrogenase (NAD(P)+): N220_12040.
  sn-Glycerol 3-phosphate <=> Glycerone phosphate. sn-Glycerol 3-phosphate + FAD <=> Glycerone phosphate + FADH2 (R00848, EC 1.1.5.3). Catalysed by glycerol-3-phosphate dehydrogenase: N220_00045.
  sn-Glycerol 3-phosphate => 1-Acyl-sn-glycerol 3-phosphate. sn-Glycerol 3-phosphate + Acyl-CoA <=> 1-Acyl-sn-glycerol 3-phosphate + CoA (R00851, EC 2.3.1.15). Catalysed by glycerol-3-phosphate O-acyltransferase: N220_03945.
  sn-Glycerol 3-phosphate => 1-Acyl-sn-glycerol 3-phosphate. Acyl phosphate + sn-Glycerol 3-phosphate <=> 1-Acyl-sn-glycerol 3-phosphate + Orthophosphate (R12241, EC 2.3.1.275). Catalysed by acyl phosphate:glycerol-3-phosphate acyltransferase: N220_09845.
  sn-Glycero-3-phosphoethanolamine => Ethanolamine + sn-Glycerol 3-phosphate. sn-Glycero-3-phosphoethanolamine + H2O <=> Ethanolamine + sn-Glycerol 3-phosphate (R01470, EC 3.1.4.46). Catalysed by glycerophosphoryl diester phosphodiesterase: glpQ.
  CDP-diacylglycerol => Phosphatidylglycerophosphate. CDP-diacylglycerol + sn-Glycerol 3-phosphate <=> CMP + Phosphatidylglycerophosphate (R01801, EC 2.7.8.5). Catalysed by CDP-diacylglycerol---glycerol-3-phosphate 3-phosphatidyltransferase: N220_04005.
  Phosphatidylglycerophosphate => Phosphatidylglycerol. Phosphatidylglycerophosphate + H2O <=> Phosphatidylglycerol + Orthophosphate (R02029, EC 3.1.3.27). Catalysed by phosphatidylglycerophosphatase A: N220_10480; phosphatidylglycerophosphatase B: N220_08515.

Modules complete in this genome:
  Phosphatidylethanolamine (PE) biosynthesis, PA => PS => PE (M00093)
